blankName (saracardoso/Metabolic_Models): Cholesterol metabolism
Organism: Homo sapiens
57 reactions and 31 genes.

1. MAR01437, EC 2.3.3.10
   acetoacetyl-CoA + acetyl-CoA + H2O -> CoA + H+ + HMG-CoA  (cytosol)
   Genes: HMGCS1
   Evidence: PMID 7913309, 11087424, 11108725, 1358203, 7893153 Closed in the default model.

2. MAR01451, EC 4.1.1.33
   (R)-5-diphosphomevalonate + ATP -> ADP + CO2 + isopentenyl-pPP + Pi  (cytosol)
   Genes: MVD
   Evidence: PMID 8626466, 11108725, 12121718, 12520181, 12736493, 12913254, 14972328, 15467276, 17180682, 8626466, 9375384

3. MAR01457, EC 2.5.1.1, 2.5.1.10, 2.5.1.29
   dimethylallyl-PP + isopentenyl-pPP -> geranyl-PP + PPi  (cytosol)
   Genes: GGPS1 or FDPS
   Evidence: PMID 10026212, 9741684, 16684881, 11108725, 12121718, 17180682, 7295734, 8119922, 8188698

4. MAR01460, EC 2.5.1.1, 2.5.1.10, 2.5.1.29
   geranyl-PP + isopentenyl-pPP -> farnesyl-PP + PPi  (cytosol)
   Genes: GGPS1 or FDPS
   Evidence: PMID 10026212, 9741684, 16684881, 11108725, 12121718, 17180682, 7295734, 8119922, 8188698

5. MAR01531, EC 1.14.13.15
   H+ + NADH + O2 + provitamin D3 -> 27alpha-hydroxy-7-dehydrocholesterol + H2O + NAD+  (cytosol)
   Genes: CYP27A1
   Evidence: PMID 11254748, 12581873 Closed in the default model.

6. MAR01570, EC 1.3.1.72
   H+ + NADPH + zymosterol -> cholestenol + NADP+  (cytosol)
   Genes: DHCR24
   Evidence: PMID 12162789, 9291139, 9638657 Closed in the default model.

7. MAR01577, EC 4.1.3.4
   HMG-CoA -> acetoacetate + acetyl-CoA  (mitochondria)
   Genes: HMGCL or HMGCLL1
   Evidence: PMID 8440722, 164460, 8440722 Closed in the default model.

8. MAR01576, EC 6.2.1.16
   acetoacetate + ATP + CoA -> acetoacetyl-CoA + AMP + PPi  (mitochondria)
   Genes: AACS
   Evidence: PMID 4073493 Closed in the default model.

9. MAR03105, EC 2.3.1.9
   acetoacetyl-CoA + CoA <-> 2 acetyl-CoA  (peroxisome)
   Genes: ACAT2
   Evidence: PMID 10064897, 10806397, 1121274, 11330060, 15733928, 1679347, 16927236, 17236799, 1735445, 1979337, 3194209, 6131897, 6378901, 7911016, 8241273

10. MAR04630, EC 1.1.1.34
   2 H+ + HMG-CoA + 2 NADPH -> (R)-mevalonate + CoA + 2 NADP+  (peroxisome)
   Genes: HMGCR
   Evidence: PMID 10698924, 11108725, 12454262, 3745272, 3883347 Closed in the default model.

11. Mevalonate Kinase (ATP), EC 2.7.1.36
   (R)-mevalonate + ATP -> ADP + H+ + (R)-5-phosphomevalonate  (peroxisome)
   Genes: MVK
   Evidence: PMID 11111079

12. Phosphomevalonate Kinase, EC 2.7.4.2
   ATP + (R)-5-phosphomevalonate -> ADP + (R)-5-diphosphomevalonate  (peroxisome)
   Genes: PMVK
   Evidence: PMID 11111079

13. Diphosphomevalonate Decarboxylase, EC 4.1.1.33
   ATP + (R)-5-diphosphomevalonate -> ADP + CO2 + isopentenyl-pPP + Pi  (peroxisome)
   Genes: MVD
   Evidence: PMID 8188698

14. Dimethylallyltranstransferase, EC 2.5.1.1
   isopentenyl-pPP + dimethylallyl-PP -> PPi + geranyl-PP  (peroxisome)
   Genes: FDPS
   Evidence: PMID 8188698

15. Geranyltranstransferase, EC 2.5.1.10
   isopentenyl-pPP + geranyl-PP -> PPi + farnesyl-PP  (peroxisome)
   Genes: FDPS
   Evidence: PMID 8188698

16. Isopentenyl-Diphosphate D-Isomerase, EC 5.3.3.2
   isopentenyl-pPP <-> dimethylallyl-PP  (peroxisome)
   Genes: IDI1 or IDI2
   Evidence: PMID 11111079

17. Hydroxymethylglutaryl Coenzyme A Lyase, EC 4.1.3.4
   HMG-CoA -> acetyl-CoA + acetoacetate  (peroxisome)
   Genes: HMGCL
   Evidence: PMID 11111079

18. Cytochrome P450 Lanosterol 14-Alpha-Demethylase (NADP), EC 1.14.14.1
   2 H+ + lanosterol + 3 NADPH + 3 O2 -> 4,4-dimethyl-5alpha-cholesta-8,14,24-trien-3beta-ol + formate + 4 H2O + 3 NADP+  (cytosol)
   Genes: CYP4F8
   Evidence: PMID 10405341

19. Cholesterol Monooxygenase
   cholesterol + H+ + NADPH + O2 -> H2O + NADP+ + 20-hydroxycholesterol  (mitochondria)
   Evidence: PMID 1525048 Closed in the default model.

20. Squalene Synthase, EC 2.5.1.21
   H+ + NADPH + 2 farnesyl-PP -> NADP+ + 2 PPi + squalene  (endoplasmic reticulum)
   Genes: FDFT1
   Evidence: PMID 1318747

21. Squalene Epoxidase, Endoplasmic Reticular (NADP), EC 1.14.99.7
   H+ + NADPH + O2 + squalene -> H2O + NADP+ + squalene 2,3-oxide  (endoplasmic reticulum)
   Genes: SQLE
   Evidence: PMID 1964954

22. Lanosterol Synthase, EC 5.4.99.7
   squalene 2,3-oxide -> lanosterol  (endoplasmic reticulum)
   Genes: LSS
   Evidence: PMID 17925399, 17925400, 18830876, 18830877

23. Lanosterol, NADPH:Oxygen Oxidoreductase (14-Methyl Cleaving), EC 1.14.13.70
   2 H+ + 3 NADPH + 3 O2 + lanosterol -> formate + 4 H2O + 3 NADP+ + 4,4-dimethyl-5alpha-cholesta-8,14,24-trien-3beta-ol  (endoplasmic reticulum)
   Genes: CYP51A1
   Evidence: PMID 11969204, 7946524

24. C-14 Sterol Reductase, EC 1.3.1.70
   H+ + NADPH + 4,4-dimethyl-5alpha-cholesta-8,14,24-trien-3beta-ol -> NADP+ + 14-demethyllanosterol  (endoplasmic reticulum)
   Genes: TM7SF2
   Evidence: PMID 16784888

25. C-4 Sterol Methyl Oxidase (4, 4-Dimethylzymosterol), EC 4.2.1.17
   3 H+ + 3 NADPH + 3 O2 + 14-demethyllanosterol -> 4 H2O + 3 NADP+ + 4alpha-carboxy-4beta-methyl-5alpha-cholesta-8,24-dien-3beta-ol  (endoplasmic reticulum)
   Genes: MSMO1 Closed in the default model.

26. C-3 Sterol Dehydrogenase (4-Methylzymosterol)
   NADP+ + 4alpha-carboxy-4beta-methyl-5alpha-cholesta-8,24-dien-3beta-ol -> CO2 + H+ + NADPH + 3-keto-4-methylzymosterol  (endoplasmic reticulum)
   Genes: NSDHL
   Evidence: PMID 10710235, 14506130 Closed in the default model.

27. C-4 Methyl Sterol Oxidase
   NADP+ + O2 + 3-keto-4-methylzymosterol -> CO2 + H+ + NADPH + Zymosterol Intermediate 2  (endoplasmic reticulum)
   Genes: NSDHL Closed in the default model.

28. C-3 Sterol Keto Reductase (Zymosterol), EC 4.2.1.17
   H+ + NADPH + Zymosterol Intermediate 2 -> NADP+ + zymosterol  (endoplasmic reticulum)
   Genes: HSD17B4
   Evidence: PMID 12829805 Closed in the default model.

29. 3-Beta-Hydroxysteroid-Delta (8), Delta (7)-Isomerase, EC 5.3.3.5
   zymosterol -> 5alpha-cholesta-7,24-dien-3beta-ol  (endoplasmic reticulum)
   Genes: EBP
   Evidence: PMID 10391219

30. Lathosterol Oxidase, EC 1.3.3.2
   H+ + NADPH + O2 + 5alpha-cholesta-7,24-dien-3beta-ol -> 2 H2O + NADP+ + 7-dehydrodesmosterol  (endoplasmic reticulum)
   Genes: SC5D
   Evidence: PMID 10344195 Closed in the default model.

31. 7-Dehydrocholesterol Reductase, EC 1.3.1.21
   H+ + NADPH + 7-dehydrodesmosterol -> NADP+ + desmosterol  (endoplasmic reticulum)
   Genes: DHCR7
   Evidence: PMID 9465114 Closed in the default model.

32. 24-Dehydrocholesterol Reductase [Precursor], EC 2.3.1.42
   FADH2 + desmosterol -> cholesterol + FAD  (endoplasmic reticulum)
   Genes: DHCR24
   Evidence: PMID 17984220, 19520779, 19520780 Closed in the default model.

33. Desmosterol Reductase
   H+ + NADPH + desmosterol -> cholesterol + NADP+  (endoplasmic reticulum)
   Genes: DHCR24
   Evidence: PMID 17015489, 18216769, 6833883, 11229876 Closed in the default model.

34. Lanosterol D24-Reductase, EC 1.3.1.72
   NADP+ + lathosterol <-> H+ + NADPH + 5alpha-cholesta-7,24-dien-3beta-ol  (endoplasmic reticulum)
   Genes: DHCR24
   Evidence: PMID 7946524

35. Delta24-Sterol Reductase, EC 1.3.1.72
   H+ + NADPH + zymosterol <-> NADP+ + cholestenol  (endoplasmic reticulum)
   Genes: DHCR24
   Evidence: PMID 12162789, 9291139, 9638657

36. 3-Beta-Hydroxysteroid-Delta (8), Delta (7)-Isomerase, EC 5.3.3.5
   cholestenol -> lathosterol  (endoplasmic reticulum)
   Genes: EBP
   Evidence: PMID 10391219

37. Lathosterol Oxidase, EC 1.3.3.2
   H+ + NADPH + O2 + lathosterol -> 2 H2O + NADP+ + provitamin D3  (endoplasmic reticulum)
   Genes: SC5D or CYP7A1
   Evidence: PMID 10344195 Closed in the default model.

38. 7-Dehydrocholesterol Reductase, EC 1.3.1.21
   H+ + NADPH + provitamin D3 -> cholesterol + NADP+  (endoplasmic reticulum)
   Genes: DHCR7
   Evidence: PMID 15670717

39. 5Alpha-Cholest-7-En-3Beta-Ol Delta7-Delta8-Isomerase, EC 5.3.3.5
   lathosterol <-> cholestenol  (endoplasmic reticulum)
   Genes: EBP
   Evidence: PMID 12133002, 4475632, 5810070

40. C-4 Methyl Sterol Oxidase
   NAD+ + O2 + 3-keto-4-methylzymosterol -> CO2 + H+ + NADH + Zymosterol Intermediate 2  (endoplasmic reticulum)
   Genes: MSMO1 or NSDHL Closed in the default model.

41. Hydroxysteroid (17-Beta) Dehydrogenase 7, EC 1.1.1.270
   3 H+ + NADP+ + 3-keto-4-methylzymosterol <-> NADPH + 4alpha-methylzymosterol  (endoplasmic reticulum)
   Genes: HSD17B7
   Evidence: PMID 10544267, 12732193, 12829805

42. Biosynthesis of Steroids Enzyme Catalyzed
   2 H2O + 4alpha-methylzymosterol -> CO2 + 6 H+ + zymosterol  (endoplasmic reticulum)
   Evidence: PMID 11108725

43. C-3 Sterol Dehydrogenase (4-Methylzymosterol)
   NAD+ + 4alpha-carboxy-4beta-methyl-5alpha-cholesta-8,24-dien-3beta-ol -> CO2 + H+ + NADH + 3-keto-4-methylzymosterol  (endoplasmic reticulum)
   Genes: NSDHL
   Evidence: PMID 12829805

44. 4, 4-Dimethyl-5A-Cholesta-8, 24-Dien-3B-Ol:NADP+ D14-Oxidoreductase, EC 1.3.1.70
   NADP+ + 14-demethyllanosterol <-> H+ + NADPH + 4,4-dimethyl-5alpha-cholesta-8,14,24-trien-3beta-ol  (endoplasmic reticulum)
   Genes: TM7SF2
   Evidence: PMID 11969204, 7946524

45. Methylsterol Monooxygenase, EC 1.14.13.72
   H+ + NADPH + 2 O2 + 14-demethyllanosterol -> 2 H2O + NADP+ + 4alpha-carboxy-4beta-methyl-5alpha-cholesta-8,24-dien-3beta-ol  (endoplasmic reticulum)
   Evidence: PMID 14653780, 6299366, 7430141

46. Presqualene Diphosphate:Farnesyl-Diphosphate Farnesyltransferase, EC 2.5.1.21
   H+ + NADPH + presqualene-PP <-> NADP+ + PPi + squalene  (endoplasmic reticulum)
   Genes: FDFT1
   Evidence: PMID 10449533, 1527001, 7864626, 8509416

47. Farnesyl-Diphosphate:Farnesyl-Diphosphate Farnesyltransferase, EC 2.5.1.21
   2 farnesyl-PP <-> PPi + presqualene-PP  (endoplasmic reticulum)
   Genes: FDFT1
   Evidence: PMID 11108725, 1527001, 17180682, 7864626, 8509416

48. RE3180C
   3 24,25-dihydrolanosterol + CO2 <-> 2 H2O + 3 4,4-Dimethylcholesta-8(9),14-Dien-3Beta-Ol + 4 One Carbon Unit  (cytosol)
   Evidence: PMID 11111101

49. Delta14-Sterol Reductase, EC 1.3.1.70
   H+ + NADPH + 4,4-Dimethylcholesta-8(9),14-Dien-3Beta-Ol <-> 4,4-dimethyl-5alpha-cholesta-8-en-3-beta-ol + NADP+  (cytosol)
   Genes: TM7SF2
   Evidence: PMID 11111101

50. RE3181C
   CO2 + 3 lanosterol -> 3 4,4-dimethyl-5alpha-cholesta-8,14,24-trien-3beta-ol + 2 H2O + 4 One Carbon Unit  (cytosol)
   Evidence: PMID 11111101

51. Hydrolysis of 1-Gamma-Linolenoyl-Cholesterol, Cholesterol-Ester (18:3, Delta 6, 9, 12), EC 3.1.1.13
   H2O + 1-Gamma-Linolenoyl-Cholesterol, Cholesterol-Ester (18:3, Delta 6, 9, 12) -> cholesterol + gamma-linolenate + H+  (lysosome)
   Genes: LIPA or CEL
   Evidence: PMID 377822 Closed in the default model.

52. Hydrolysis of 1-Linoleoyl-Cholesterol, Cholesterol-Ester (18:2, Delta 9, 12), EC 3.1.1.13
   H2O + 1-Linoleoyl-Cholesterol, Cholesterol-Ester (18:2, Delta 9, 12) -> cholesterol + H+ + linoleate  (lysosome)
   Genes: LIPA or CEL
   Evidence: PMID 377822 Closed in the default model.

53. Hydrolysis of 1-Vaccenoyl-Cholesterol, Cholesterol-Ester (18:1, Delta 11), EC 3.1.1.13
   H2O + 1-Vaccenoyl-Cholesterol, Cholesterol-Ester (18:1, Delta 11) -> cholesterol + cis-vaccenic acid + H+  (lysosome)
   Genes: LIPA or CEL
   Evidence: PMID 377822 Closed in the default model.

54. Hydrolysis of 1-Timnodnoyl-Cholesterol, Cholesterol-Ester (20:5, Delta 5, 8, 11, 14, 17), EC 3.1.1.13
   H2O + 1-Timnodnoyl-Cholesterol, Cholesterol-Ester (20:5, Delta 5,8,11,14,17) -> cholesterol + EPA + H+  (lysosome)
   Genes: LIPA or CEL
   Evidence: PMID 377822 Closed in the default model.

55. Hydrolysis of Cholesteryl Arachidonate, Cholesterol-Ester (20:4, Delta 5, 8, 11, 14), EC 3.1.1.13
   H2O + Cholesteryl Arachidonate, Cholesterol-Ester (20:4, Delta 5,8,11,14) -> arachidonate + cholesterol + H+  (lysosome)
   Genes: LIPA or CEL
   Evidence: PMID 377822 Closed in the default model.

56. Hydrolysis of Cholesteryl Docosahexanoate, Cholesterol-Ester (22:6, Delta 4, 7, 10, 13, 16, 19), EC 3.1.1.13
   H2O + Cholesteryl Docosahexanoate, Cholesterol-Ester (22:6, Delta 4,7,10,13,16,19) -> cholesterol + DHA + H+  (lysosome)
   Genes: LIPA or CEL
   Evidence: PMID 377822 Closed in the default model.

57. Formation of Mevalonate-Lactone
   (R)-mevalonate + H+ -> H2O + Mevalonate-Lactone  (cytosol)
   Evidence: PMID 11522061 Closed in the default model.

Genes: HMGCS1, MVD, GGPS1, FDPS, CYP27A1, DHCR24, AACS, HMGCL, HMGCLL1, ACAT2, HMGCR, TM7SF2, NSDHL, HSD17B4, MSMO1, DHCR7, EBP, IDI1, IDI2, CYP4F8, LSS, SC5D, CYP7A1, MVK, PMVK, SQLE, FDFT1, CYP51A1, HSD17B7, LIPA, CEL